AGORA2 Escherichia coli O26 H11 str 11368: Tetrahydrobiopterin metabolism
Organism: Escherichia coli O26 H11 str 11368
3 reactions and 2 genes.

1. 6, 7-Dihydropteridine Reductase, EC 1.5.1.34
   6,7-dihydrobiopterin + H+ + NADH => NAD+ + 5,6,7,8-tetrahydrobiopterin  (cytosol)
   Genes: ECO26_RS03350

2. GTP Cyclohydrolase I, EC 3.5.4.16
   GTP + H2O => 7,8-dihydroneopterin 3-triphosphate(4-) + Formate + H+  (cytosol)
   Genes: 573235.3.3133_1.peg

3. NADPH:6, 7-Dihydropteridine Oxidoreductase Ec:1.5.1.34
   6,7-dihydrobiopterin + H+ + NADPH => NADP+ + 5,6,7,8-tetrahydrobiopterin  (cytosol)
   Genes: ECO26_RS03350